Lactobacillus kullabergensis strain Biut2 (Tjmoutinho/Lactobacillus): One carbon pool by folate
Organism: Lactobacillus kullabergensis
7 reactions and 4 genes.
The model file names no subsystems; reactions are grouped by the subsystem or pathway that their identifiers have in BiGG, VMH, KEGG or MetaCyc, so a group may be only a fragment of its pathway.

- NADP + 5-10-Methylenetetrahydrofolate <-> NADPH + 5-10-Methenyltetrahydrofolate in the cytosol. 5,10-methylenetetrahydrofolate:NADP+ oxidoreductase (EC 1.5.1.5), encoded by 1218493_._3_._peg_._1268 and 1218493_._3_._peg_._1268.
- H2O + 5-10-Methenyltetrahydrofolate <-> H+ + 10-Formyltetrahydrofolate in the cytosol. 5,10-Methenyltetrahydrofolate 5-hydrolase(decyclizing) (EC 3.5.4.9), encoded by 1218493_._3_._peg_._1027 or (1218493_._3_._peg_._1268 and 1218493_._3_._peg_._1268).
- ATP + Formate + Tetrahydrofolate <-> ADP + Phosphate + 10-Formyltetrahydrofolate in the cytosol. Formate:tetrahydrofolate ligase (ADP-forming) (EC 6.3.4.3), encoded by 1218493_._3_._peg_._1027.
- L-Glutamate + 5-Formyltetrahydrofolate <-> H+ + Tetrahydrofolate + N-Formyl-L-glutamate in the cytosol. 5-Formyltetrahydrofolate:L-glutamate N-formiminotransferase (EC 2.1.2.5), encoded by 1218493_._3_._peg_._1257.
- ATP + 5-Formyltetrahydrofolate -> ADP + Phosphate + 5-10-Methenyltetrahydrofolate in the cytosol. 5-Formyltetrahydrofolate cyclo-ligase (ADP-forming) (EC 6.3.3.2), encoded by 1218493_._3_._peg_._1297.
- 2 NADH + 2 H+ + Folate -> 2 NAD + Tetrahydrofolate in the cytosol. 5,6,7,8-Tetrahydrofolate:NAD+ oxidoreductase (EC 1.5.1.3), no gene assigned.
- NADPH + H+ + 5-10-Methylenetetrahydrofolate -> NADP + 5-Methyltetrahydrofolate in the cytosol. 5-methyltetrahydrofolate:NADP+ oxidoreductase (EC 1.5.1.20), no gene assigned.

Genes: 1218493_._3_._peg_._1268, 1218493_._3_._peg_._1257, 1218493_._3_._peg_._1027, 1218493_._3_._peg_._1297